Biosynthesis of nucleotide sugars - Nocardiopsis eucommiae
KEGG pathway nec01250
Organism: Nocardiopsis eucommiae (Prokaryotes > Bacteria > Actinomycetota > Nocardiopsis)
The steps and any description are KEGG's general ones. This genome's genes are matched to them by orthology.
Class: Pathway map

UDP-GlcNAc biosynthesis, prokaryotes, Fru-6P => UDP-GlcNAc (module M00909, complete in this genome):
1. D-Fructose 6-phosphate => D-Glucosamine 6-phosphate. L-Glutamine + D-Fructose 6-phosphate <=> L-Glutamate + D-Glucosamine 6-phosphate (R00768, EC 2.6.1.16). Catalysed by glutamine---fructose-6-phosphate transaminase (isomerizing): glmS (KGD82_02820), KGD82_04820.
2. D-Glucosamine 6-phosphate => alpha-D-Glucosamine 1-phosphate. alpha-D-Glucosamine 1-phosphate <=> D-Glucosamine 6-phosphate (R02060, EC 5.4.2.10). Catalysed by phosphoglucosamine mutase: KGD82_23755.
3. alpha-D-Glucosamine 1-phosphate => N-Acetyl-alpha-D-glucosamine 1-phosphate. Acetyl-CoA + alpha-D-Glucosamine 1-phosphate <=> CoA + N-Acetyl-alpha-D-glucosamine 1-phosphate (R05332, EC 2.3.1.157). Catalysed by bifunctional UDP-N-acetylglucosamine pyrophosphorylase / glucosamine-1-phosphate N-acetyltransferase: glmU (KGD82_03555).
4. N-Acetyl-alpha-D-glucosamine 1-phosphate => UDP-N-acetyl-alpha-D-glucosamine. UTP + N-Acetyl-alpha-D-glucosamine 1-phosphate <=> Diphosphate + UDP-N-acetyl-alpha-D-glucosamine (R00416, EC 2.7.7.23). Catalysed by bifunctional UDP-N-acetylglucosamine pyrophosphorylase / glucosamine-1-phosphate N-acetyltransferase: glmU.

UDP-Glc biosynthesis, Glc => UDP-Glc (module M00549, partly present):
1. alpha-D-Glucose => alpha-D-Glucose 6-phosphate. ATP + alpha-D-Glucose <=> ADP + alpha-D-Glucose 6-phosphate (R01786, EC 2.7.1.2). Catalysed by glucokinase: KGD82_08955, KGD82_23750. Alternatively: Polyphosphate + alpha-D-Glucose <=> Polyphosphate + alpha-D-Glucose 6-phosphate (R02189, EC 2.7.1.63). Catalysed by polyphosphate glucokinase: KGD82_16860.
2. alpha-D-Glucose 6-phosphate => D-Glucose 1-phosphate. Reaction R00959. No gene is listed for this step.
3. D-Glucose 1-phosphate => UDP-glucose. UTP + D-Glucose 1-phosphate <=> Diphosphate + UDP-glucose (R00289, EC 2.7.7.9). Catalysed by UTP--glucose-1-phosphate uridylyltransferase: KGD82_14910.

dTDP-D-desosamine biosynthesis (module M00797, partly present):
1. dTDP-4-oxo-6-deoxy-D-glucose => dTDP-4-amino-4,6-dideoxy-D-glucose. Reaction R02773. No gene is listed for this step.
2. dTDP-4-amino-4,6-dideoxy-D-glucose => dTDP-3-oxo-4,6-dideoxy-D-glucose. Reaction R08583. No gene is listed for this step.
3. dTDP-3-oxo-4,6-dideoxy-D-glucose => dTDP-3-amino-3,4,6-trideoxy-D-glucose. dTDP-3-oxo-4,6-dideoxy-D-glucose + L-Glutamate <=> dTDP-3-amino-3,4,6-trideoxy-D-glucose + 2-Oxoglutarate (R06426, EC 2.6.1.106). Catalysed by dTDP-3-amino-2,3,6-trideoxy-4-keto-D-glucose/dTDP-3-amino-3,4,6-trideoxy-alpha-D-glucose/dTDP-2,6-dideoxy-D-kanosamine transaminase: KGD82_07535.
4. dTDP-3-amino-3,4,6-trideoxy-D-glucose => dTDP-D-desosamine. dTDP-3-amino-3,4,6-trideoxy-D-glucose + 2 S-Adenosyl-L-methionine <=> dTDP-D-desosamine + 2 S-Adenosyl-L-homocysteine (R06427, EC 2.1.1.234). Catalysed by dTDP-3-amino-3,4,6-trideoxy-alpha-D-glucopyranose N,N-dimethyltransferase: KGD82_07550.

GDP-Man biosynthesis, Man => GDP-Man (module M01015, partly present):
1. D-Mannose => D-Mannose 6-phosphate. Reaction R01326. No gene is listed for this step.
2. D-Mannose 6-phosphate <=> D-Mannose 1-phosphate (R01818, EC 5.4.2.8). Catalysed by mannose-1-phosphate guanylyltransferase / phosphomannomutase: KGD82_16930.
3. D-Mannose 1-phosphate => GDP-mannose. GTP + D-Mannose 1-phosphate <=> Diphosphate + GDP-mannose (R00885, EC 2.7.7.13). Catalysed by mannose-1-phosphate guanylyltransferase / phosphomannomutase: KGD82_16930.

Further reactions:
  UDP-N-acetyl-alpha-D-glucosamine => UDP-N-acetyl-3-(1-carboxyvinyl)-D-glucosamine. Phosphoenolpyruvate + UDP-N-acetyl-alpha-D-glucosamine <=> UDP-N-acetyl-3-(1-carboxyvinyl)-D-glucosamine + Orthophosphate (R00660, EC 2.5.1.7). Catalysed by UDP-N-acetylglucosamine 1-carboxyvinyltransferase: murA (KGD82_26190).
  dTDP-3-methyl-4-oxo-2,6-dideoxy-D-glucose <=> dTDP-3-methyl-4-oxo-2,6-dideoxy-L-allose (R08934, EC 5.1.3.-). Catalysed by 5-epimerase: KGD82_07555.
  dTDP-4-oxo-2,6-dideoxy-D-allose <=> dTDP-4-oxo-2,6-dideoxy-L-mannose (R06433, EC 5.1.3.-). Catalysed by 5-epimerase: KGD82_07555.
  dTDP-3,4-dioxo-2,6-dideoxy-D-glucose => dTDP-3-amino-2,3,6-trideoxy-4-keto-D-glucose. dTDP-3,4-dioxo-2,6-dideoxy-D-glucose + L-Glutamate <=> dTDP-3-amino-2,3,6-trideoxy-4-keto-D-glucose + 2-Oxoglutarate (R06631, EC 2.6.1.-). Catalysed by dTDP-3-amino-2,3,6-trideoxy-4-keto-D-glucose/dTDP-3-amino-3,4,6-trideoxy-alpha-D-glucose/dTDP-2,6-dideoxy-D-kanosamine transaminase: KGD82_07535.
  dTDP-3-N,N-dimethylamino-2,3,6-trideoxy-4-keto-D-glucose <=> dTDP-3-N,N-dimethylamino-4-oxo-2,3,6-trideoxy-L-allose (R11046, EC 5.1.3.-). Catalysed by 5-epimerase: KGD82_07555.
  UDP-N-acetyl-alpha-D-glucosamine => UDP-N-acetyl-2-amino-2-deoxy-D-glucuronate. UDP-N-acetyl-alpha-D-glucosamine + 2 NAD+ + H2O <=> UDP-N-acetyl-2-amino-2-deoxy-D-glucuronate + 2 NADH + 2 H+ (R00421, EC 1.1.1.136). Catalysed by UDP-N-acetyl-D-glucosamine dehydrogenase: KGD82_04180.
  dTDP-3-oxo-2,6-dideoxy-D-glucose <=> dTDP-2,6-dideoxy-D-kanosamine (R08928). Catalysed by dTDP-3-amino-2,3,6-trideoxy-4-keto-D-glucose/dTDP-3-amino-3,4,6-trideoxy-alpha-D-glucose/dTDP-2,6-dideoxy-D-kanosamine transaminase: KGD82_07535.
  dTDP-4-dehydro-beta-L-rhamnose => dTDP-L-rhamnose. dTDP-L-rhamnose + NADP+ <=> dTDP-4-dehydro-beta-L-rhamnose + NADPH + H+ (R02777, EC 1.1.1.133). Catalysed by dTDP-4-dehydrorhamnose reductase: KGD82_14205.
  UDP-glucose => UDP-glucuronate. UDP-glucose + H2O + 2 NAD+ <=> UDP-glucuronate + 2 NADH + 2 H+ (R00286, EC 1.1.1.22). Catalysed by UDPglucose 6-dehydrogenase: KGD82_04060.
  UDP-glucose <=> UDP-alpha-D-galactose (R00291, EC 5.1.3.2). Catalysed by UDP-glucose 4-epimerase: KGD82_00890.
  dTDP-3-amino-2,3,6-trideoxy-C-methyl-D-erythro-hexopyranos-4-ulose <=> dTDP-L-4-oxovancosamine (R06628, EC 5.1.3.-). Catalysed by 5-epimerase: KGD82_07555.
  dTDP-3-amino-2,3,6-trideoxy-4-keto-D-glucose <=> dTDP-3-amino-4-oxo-2,3,6-trideoxy-L-allose (R11138). Catalysed by 5-epimerase: KGD82_07555.

Modules complete in this genome:
  UDP-GlcNAc biosynthesis, prokaryotes, Fru-6P => UDP-GlcNAc (M00909)
